A KEGG organism pathway
Organism: Exiguobacterium sp. AT1b (Prokaryotes > Bacteria > Bacilli > Exiguobacterium)
Projected from a reference pathway through KEGG orthologs, so not all of it need apply to this organism.

## Reaction sequence 1 (genes listed for only part of it)
(1) D-Glyceraldehyde 3-phosphate + Pyruvate <=> 1-Deoxy-D-xylulose 5-phosphate. Pyruvate + D-Glyceraldehyde 3-phosphate <=> 1-Deoxy-D-xylulose 5-phosphate + CO2 (R05636, EC 2.2.1.7). Catalysed by 1-deoxy-D-xylulose-5-phosphate synthase: EAT1b_0518.
(2) 1-Deoxy-D-xylulose 5-phosphate => 2-C-Methyl-D-erythritol 4-phosphate. 2-C-Methyl-D-erythritol 4-phosphate + NADP+ <=> 1-Deoxy-D-xylulose 5-phosphate + NADPH + H+ (R05688, EC 1.1.1.267). Catalysed by 1-deoxy-D-xylulose-5-phosphate reductoisomerase: EAT1b_2948.
(3) 2-C-Methyl-D-erythritol 4-phosphate => 4-(Cytidine 5'-diphospho)-2-C-methyl-D-erythritol. 2-C-Methyl-D-erythritol 4-phosphate + CTP <=> 4-(Cytidine 5'-diphospho)-2-C-methyl-D-erythritol + Diphosphate (R05633, EC 2.7.7.60). Catalysed by 2-C-methyl-D-erythritol 4-phosphate cytidylyltransferase: EAT1b_1658.
(4) 4-(Cytidine 5'-diphospho)-2-C-methyl-D-erythritol => 2-Phospho-4-(cytidine 5'-diphospho)-2-C-methyl-D-erythritol. 4-(Cytidine 5'-diphospho)-2-C-methyl-D-erythritol + ATP <=> 2-Phospho-4-(cytidine 5'-diphospho)-2-C-methyl-D-erythritol + ADP (R05634, EC 2.7.1.148). Catalysed by 4-diphosphocytidyl-2-C-methyl-D-erythritol kinase: EAT1b_1691.
(5) 2-Phospho-4-(cytidine 5'-diphospho)-2-C-methyl-D-erythritol => 2-C-Methyl-D-erythritol 2,4-cyclodiphosphate. 2-Phospho-4-(cytidine 5'-diphospho)-2-C-methyl-D-erythritol <=> 2-C-Methyl-D-erythritol 2,4-cyclodiphosphate + CMP (R05637, EC 4.6.1.12). Catalysed by 2-C-methyl-D-erythritol 2,4-cyclodiphosphate synthase: EAT1b_1657.
(6) 2-C-Methyl-D-erythritol 2,4-cyclodiphosphate => 1-Hydroxy-2-methyl-2-butenyl 4-diphosphate. 2-C-Methyl-D-erythritol 2,4-cyclodiphosphate + 2 Reduced ferredoxin <=> 1-Hydroxy-2-methyl-2-butenyl 4-diphosphate + H2O + 2 Oxidized ferredoxin (R08689, EC 1.17.7.1). Catalysed by (E)-4-hydroxy-3-methylbut-2-enyl-diphosphate synthase: EAT1b_0571. Alternatively: 1-Hydroxy-2-methyl-2-butenyl 4-diphosphate + H2O + Oxidized flavodoxin <=> 2-C-Methyl-D-erythritol 2,4-cyclodiphosphate + Reduced flavodoxin (R10859, EC 1.17.7.3). Catalysed by (E)-4-hydroxy-3-methylbut-2-enyl-diphosphate synthase: EAT1b_0571.
(7) 1-Hydroxy-2-methyl-2-butenyl 4-diphosphate => Isopentenyl diphosphate. 1-Hydroxy-2-methyl-2-butenyl 4-diphosphate + 2 Reduced ferredoxin + 2 H+ <=> Isopentenyl diphosphate + 2 Oxidized ferredoxin + H2O (R05884, EC 1.17.7.4). Catalysed by 4-hydroxy-3-methylbut-2-en-1-yl diphosphate reductase: EAT1b_0585.
(8) Isopentenyl diphosphate <=> Dimethylallyl diphosphate. Reaction R01123. No gene is listed for this step.

## Reaction sequence 2
(1) Dimethylallyl diphosphate + Isopentenyl diphosphate => Geranyl diphosphate. Dimethylallyl diphosphate + Isopentenyl diphosphate <=> Diphosphate + Geranyl diphosphate (R01658, EC 2.5.1.1). Catalysed by geranylgeranyl diphosphate synthase, type II: EAT1b_0519.
(2) Geranyl diphosphate + Isopentenyl diphosphate => trans,trans-Farnesyl diphosphate. Geranyl diphosphate + Isopentenyl diphosphate <=> Diphosphate + trans,trans-Farnesyl diphosphate (R02003, EC 2.5.1.10). Catalysed by geranylgeranyl diphosphate synthase, type II: EAT1b_0519.
(3) trans,trans-Farnesyl diphosphate + Isopentenyl diphosphate => Geranylgeranyl diphosphate. trans,trans-Farnesyl diphosphate + Isopentenyl diphosphate <=> Diphosphate + Geranylgeranyl diphosphate (R02061, EC 2.5.1.29). Catalysed by geranylgeranyl diphosphate synthase, type II: EAT1b_0519.

## Further reactions
  1-Hydroxy-2-methyl-2-butenyl 4-diphosphate => Dimethylallyl diphosphate. Dimethylallyl diphosphate + 2 Oxidized ferredoxin + H2O <=> 1-Hydroxy-2-methyl-2-butenyl 4-diphosphate + 2 Reduced ferredoxin + 2 H+ (R08210, EC 1.17.7.4). Catalysed by 4-hydroxy-3-methylbut-2-en-1-yl diphosphate reductase: EAT1b_0585.
  trans,trans-Farnesyl diphosphate => di-trans,poly-cis-Undecaprenyl diphosphate. trans,trans-Farnesyl diphosphate + 8 Isopentenyl diphosphate <=> di-trans,poly-cis-Undecaprenyl diphosphate + 8 Diphosphate (R06447, EC 2.5.1.31). Catalysed by undecaprenyl diphosphate synthase: EAT1b_2946.
  trans,trans-Farnesyl diphosphate => all-trans-Heptaprenyl diphosphate. trans,trans-Farnesyl diphosphate + 4 Isopentenyl diphosphate <=> all-trans-Heptaprenyl diphosphate + 4 Diphosphate (R09247, EC 2.5.1.30). Catalysed by heptaprenyl diphosphate synthase component 1: EAT1b_2993; heptaprenyl diphosphate synthase component 2: EAT1b_2995.

Name of this pathway: Terpenoid backbone biosynthesis - Exiguobacterium sp. AT1b
KEGG pathway eat00900
Class: Metabolism > Metabolism of terpenoids and polyketides
